One subsystem of AGORA2 Streptococcus agalactiae ILRI005, a genome-scale metabolic model of Streptococcus agalactiae ILRI005, version 2.01: 24 reactions and 31 genes.

1. homoserine O-trans-acetylase, EC 2.3.1.31
   Acetyl-CoA + L-homoserine <-> O-Acetyl-L-homoserine + CoA  (cytosol)

2. O-Acetyl-L-homoserine acetate-lyase, EC 2.5.1.49
   O-Acetyl-L-homoserine + Reduced thioredoxin + thiosulfate(2-) <-> Acetate + H+ + L-homocysteine + Sulfite + Oxidized thioredoxin  (cytosol)

3. cysteine synthase (Thiosulfate), EC 2.5.1.47
   O-Acetyl-L-serine + Reduced thioredoxin + thiosulfate(2-) <-> Acetate + L-cysteine + H+ + Sulfite + Oxidized thioredoxin  (cytosol)
   Genes: MSA_RS01955

4. Cysteine Desulfhydrase, EC 4.4.1.1
   L-cysteine + H2O -> Hydrogen sulfide + Ammonium + Pyruvate  (cytosol)
   Genes: MSA_RS06510 or WP_000568321.1

5. cysteine synthase, EC 2.5.1.47
   O-Acetyl-L-serine + Hydrogen sulfide -> Acetate + L-cysteine + H+  (cytosol)
   Genes: 1309807.3.327_5.peg

6. 3-sulfolactate bisulfite-lyase
   3-Sulfolactate <-> H+ + Pyruvate + Sulfite  (cytosol)
   Genes: gloA or MSA_RS07775

7. 3-Mercaptopyruvate:Cyanide Sulfurtransferase, EC 2.8.1.2
   3-mercaptopyruvate + Sulfite -> Pyruvate + thiosulfate(2-)  (cytosol)
   Genes: WP_000009965.1 or MSA_RS02770

8. L-methionine-S-oxide reductase, reversible, EC 1.8.4.13, 1.8.4.14
   L-Methionine Sulfoxide + Reduced thioredoxin <-> H2O + L-methionine + Oxidized thioredoxin  (cytosol)
   Genes: MSA_RS07925

9. Methionine Adenosyltransferase, EC 2.5.1.6
   ATP + H2O + L-methionine -> S-Adenosyl-L-methionine + phosphate + Diphosphate  (cytosol)
   Genes: MSA_RS04740

10. Methyltransferase, EC 2.1.1.-
   5 Methyltetrahydropteroyltri L glutamate + S-Adenosyl-L-homocysteine + H+ <-> S-Adenosyl-L-methionine + Tetrahydropteroyltri L glutamate  (cytosol)
   Genes: WP_016481315.1 or MSA_RS10180

11. S-adenosyl-L-methionine:S-adenosyl-L-methionine 3-amino-3-carboxypropyltransferase
   3 S-Adenosyl-L-methionine <-> 3 5-Methylthioadenosine + 4 H+ + Nicotianamine  (cytosol)
   Genes: MSA_RS01955

12. homocysteine S-methyltransferase, EC 2.1.1.10
   S-Adenosyl-L-methionine + L-homocysteine -> S-Adenosyl-L-homocysteine + H+ + L-methionine  (cytosol)
   Genes: 1309807.3.1332.peg

13. Adenosylhomocysteinase, EC 3.3.1.1
   S-Adenosyl-L-homocysteine + H2O <-> Adenosine + L-homocysteine  (cytosol)
   Genes: MSA_RS08640 or WP_016481144.1

14. Cystathionine Beta-Synthase, EC 4.2.1.22
   L-homocysteine + L-serine -> L-cystathionine + H2O  (cytosol)
   Genes: 1309807.3.327_5.peg

15. cystathionine b-lyase, EC 4.4.1.8
   L-cystathionine + H2O -> L-homocysteine + Ammonium + Pyruvate  (cytosol)
   Genes: 1309807.3.1242_18.peg

16. Homocysteine Methyltransferase, EC 2.1.1.10
   L-homocysteine + S-Methyl-L-methionine -> H+ + 2 L-methionine  (cytosol)
   Genes: MSA_RS06915 or WP_016480946.1

17. 5-MethyltetrahydrofolateL-homocysteine S-methyltransferase, EC 2.1.1.13
   5-Methyltetrahydrofolate + L-homocysteine <-> H+ + L-methionine + 5,6,7,8-Tetrahydrofolate  (cytosol)

18. 5 methyltetrahydropteroyltriglutamate homocysteine S methyltransferase, EC 2.1.1.14
   5 Methyltetrahydropteroyltri L glutamate + L-homocysteine -> L-methionine + Tetrahydropteroyltri L glutamate  (cytosol)
   Genes: 1309807.3.1287_20.peg or 1309807.3.1288_20.peg or 1309807.3.2009_18.peg

19. S-adenosylhomocysteine nucleosidase reversible, EC 3.2.2.9
   S-Adenosyl-L-homocysteine + H2O <-> Adenine + S-Ribosyl-L-homocysteine  (cytosol)
   Genes: MSA_RS08035 and MSA_RS08035

20. S-ribosylhomocysteine cleavage enzyme, EC 4.4.1.21
   S-Ribosyl-L-homocysteine -> 4,5-dihydroxy-2,3-pentanedione + L-homocysteine  (cytosol)
   Genes: MSA_RS01800 or WP_000159885.1

21. 3-Mercaptolactate:NAD+ Oxidoreductase, EC 1.1.1.27
   3-Mercaptolactate + NAD+ <-> H+ + 3-mercaptopyruvate + NADH  (cytosol)
   Genes: MSA_RS00915 or MSA_RS05265 or WP_000197049.1 or QOR44_RS04470

22. 3-Mercaptopyruvate Sulfurtransferase, EC 2.8.1.2
   hydrogen cyanide + 3-mercaptopyruvate -> H+ + Pyruvate + thiocyanate  (cytosol)
   Genes: WP_000009965.1 or MSA_RS02770

23. Serine acetyltransferase (EC 2.3.1.30)
   Acetyl-CoA + L-serine -> O-Acetyl-L-serine + CoA  (cytosol)
   Genes: 1309807.3.213_1.peg

24. L-Serine Ammonia-Lyase Ec:4.3.1.17
   L-serine -> Ammonium + Pyruvate  (cytosol)
   Genes: MSA_RS10735 and MSA_RS10730

Subsystem: Methionine and cysteine metabolism